De Novo Triacylglycerol Biosynthesis TG(14:0/20:5(5Z,8Z,11Z,14Z,17Z)/18:4(6Z,9Z,12Z,15Z)) (SMP0151369, PW153038)

Organism: Bos taurus
Category: Metabolite Pathway / Metabolic
Propagated by homology from SMP0016864

Summary:
A triglyceride (TG, triacylglycerol, TAG, or triacylglyceride) is an ester derived from glycerol and three fatty acids. Triglycerides are the main constituents of body fat in humans and other animals, as well as vegetable fat. They are also present in the blood to enable the bidirectional transference of adipose fat and blood glucose from the liver, and are a major component of human skin oils. (Wikipedia) De novo biosynthesis of triglycerides is also known as the phosphatidic acid pathway, and it is mainly associated with the liver and adipose tissue. All membrane-localized enzymes are coloured dark green in the image. First, dihydroxyacetone phosphate (or glycerone phosphate) from glycolysis is used by the cytosolic enzyme glycerol-3-phosphate dehydrogenase [NAD(+)] to synthesize sn-glycerol 3-phosphate. Second, the mitochondrial outer membrane enzyme glycerol-3-phosphate acyltransferase esterifies an acyl-group to the sn-1 position of sn-glycerol 3-phosphate to form 1-acyl-sn-glycerol 3-phosphate (lysophosphatidic acid or LPA). The next three steps are localized to the endoplasmic reticulum membrane. The enzyme 1-acyl-sn-glycerol-3-phosphate acyltransferase converts LPA into phosphatidic acid (1,2-diacyl-sn-glycerol 3-phosphate) by esterifying an acyl-group to the sn-2 position of the glycerol backbone. Next, magnesium-dependent phosphatidate phosphatase catalyzes the conversion of phosphatidic acid into diacylglycerol. Last, the enzyme diacylglycerol O-acyltransferase synthesizes triacylglycerol from diacylglycerol and a fatty acyl-CoA.

Reactions among these elements:
1. Dihydroxyacetone phosphate + NADH => Glycerol 3-phosphate + NAD; catalysed by Glycerol-3-phosphate dehydrogenase [NAD(+)], cytoplasmic (GPD1)
2. Tetradecanoyl-CoA  + Glycerol 3-phosphate => Coenzyme A + LysoPA(14:0/0:0); catalysed by Glycerol-3-phosphate acyltransferase (GNPAT), glycerol-3-phosphate acyltransferase
3. LysoPA(14:0/0:0) + Eicosapentaenoyl-CoA => Coenzyme A + PA(14:0/20:5(5Z,8Z,11Z,14Z,17Z)); catalysed by 1-Acyl-sn-glycerol-3-phosphate acyltransferase (AGPAT1)
4. PA(14:0/20:5(5Z,8Z,11Z,14Z,17Z)) + Water => DG(14:0/20:5(5Z,8Z,11Z,14Z,17Z)/0:0) + Phosphate; catalysed by Phosphatidate phosphatase
5. DG(14:0/20:5(5Z,8Z,11Z,14Z,17Z)/0:0) + Stearidonoyl-CoA => TG(14:0/20:5(5Z,8Z,11Z,14Z,17Z)/18:4(6Z,9Z,12Z,15Z)) + Coenzyme A; catalysed by Diacylglycerol O-acyltransferase

Proteins:
Glycerol-3-phosphate dehydrogenase [NAD(+)], cytoplasmic (GPD1, Q5EA88)

Metabolites:
Coenzyme A; DG(14:0/20:5(5Z,8Z,11Z,14Z,17Z)/0:0); Dihydroxyacetone phosphate; Eicosapentaenoyl-CoA; Glycerol 3-phosphate; Hydrogen Ion; LysoPA(14:0/0:0); NAD; NADH; PA(14:0/20:5(5Z,8Z,11Z,14Z,17Z)); Phosphate; Stearidonoyl-CoA; Tetradecanoyl-CoA ; TG(14:0/20:5(5Z,8Z,11Z,14Z,17Z)/18:4(6Z,9Z,12Z,15Z)); Water

References:
PMID 16305752, PMID 16276094, PMID 11860120, PMID 19393038, PMID 11827942, PMID 12077321